AGORA2 Vibrio mimicus VM573: Aminosugar metabolism
Organism: Vibrio mimicus VM573
21 reactions and 44 genes.

1. Hexosaminidase, EC 3.2.1.52
   N,N-diacetylchitobiose + Water <=> 2 N-acetyl-D-glucosamine  (cytosol)
   Genes: VMD_RS12540 or WP_000122118.1 or VMD_RS01560 or VMD_RS13590 or VMD_RS15460

2. ATP:N-acetyl-D-glucosamine 1-phosphotransferase
   N-acetyl-D-glucosamine + ATP <=> N-Acetyl-D-glucosamine 1-phosphate + ADP + proton  (cytosol)
   Genes: VMD_RS14675 or WP_032470637.1

3. UDP-N-Acetylglucosamine Diphosphorylase, EC 2.7.7.23
   N-Acetyl-D-glucosamine 1-phosphate + proton + UTP => Diphosphate + UDP-N-acetyl-alpha-D-glucosamine(2-)  (cytosol)
   Genes: (VMD_RS03310 and VMD_RS03310) or (VMD_RS10370 or WP_000929352.1)

4. UDP-N-acetylglucosamine 2-epimerase, EC 5.1.3.14
   UDP-N-acetyl-alpha-D-glucosamine(2-) <=> UDP-N-acetyl-D-mannosamine  (cytosol)
   Genes: VMD_RS14580 or WP_050414696.1 or VMD_RS09835 or WP_001037591.1

5. beta-1,4-N-acetylmannosaminyltransferase, EC 2.4.1.187
   UDP-N-acetyl-D-mannosamine + Undecaprenyl diphospho N-acetyl-glucosamine <=> N-Acetyl-beta-D-mannosaminyl-1,4-N-acetyl-D- glucosaminyldiphosphoundecaprenol + proton + UDP  (cytosol)
   Genes: VMD_RS08255

6. UDP-N-acetyl-D-mannosamine oxidoreductase, EC 1.1.1.336
   Water + 2 Nicotinamide adenine dinucleotide + UDP-N-acetyl-D-mannosamine => 3 proton + 2 Nicotinamide adenine dinucleotide - reduced + UDP-N-acetyl-D-mannosaminouronate  (cytosol)
   Genes: WP_000147012.1

7. UDP-N-acetyl-D-glucosamine 2-epimerase (Hydrolysis), EC 3.2.1.183, 5.1.3.14, 5.1.3.7
   Water + UDP-N-acetyl-alpha-D-glucosamine(2-) <=> N-acetyl-D-mannosamine + proton + UDP  (cytosol)
   Genes: WP_001037591.1 or VMD_RS09835 or WP_050414696.1 or VMD_RS14580

8. N-acetylneuraminate synthase, EC 2.5.1.56, 4.1.3.19
   N-acetyl-D-mannosamine + Water + Phosphoenolpyruvate => N-acetylneuraminate + hydrogenphosphate  (cytosol)
   Genes: metK

9. N-Acetylneuraminate lyase, EC 4.1.3.3
   N-acetylneuraminate => N-acetyl-D-mannosamine + Pyruvate  (cytosol)
   Genes: (VMD_RS01250 or WP_000736953.1) or (WP_000736953.1 or VMD_RS01250)

10. N-Acetyl-D-Mannosamine Kinase, EC 2.7.1.60
   N-acetyl-D-mannosamine + ATP => N-acetyl-D-mannosamine 6-phosphate(2-) + ADP + proton  (cytosol)
   Genes: VMD_RS01275 or WP_001259416.1

11. N-Acetylneuraminate 9-Phosphate Pyruvate-Lyase (Pyruvate-Phosphorylating), EC 2.5.1.57
   N-acetyl-D-mannosamine 6-phosphate(2-) + Water + Phosphoenolpyruvate => N-Acetylneuraminate 9-phosphate + hydrogenphosphate  (cytosol)
   Genes: metK

12. N-acetylmannosamine 6-phosphate epimerase, EC 5.1.3.9
   N-acetyl-D-mannosamine 6-phosphate(2-) <=> N-acetyl-D-glucosamine 6-phosphate(2-)  (cytosol)
   Genes: VMD_RS01270 or WP_005514306.1

13. N-Acetylglucosamine-6-Phosphate Deacetylase, EC 3.5.1.25
   N-acetyl-D-glucosamine 6-phosphate(2-) + Water => Acetate + D-Glucosamine 6-phosphate  (cytosol)
   Genes: WP_000271137.1 or WP_001185229.1 or VMD_RS07965 or WP_000253868.1 or VMD_RS01280 or VMD_RS09105

14. Glucosamine-6-Phosphate Deaminase, EC 3.5.99.6
   D-Glucosamine 6-phosphate + Water => D-Fructose 6-phosphate + Ammonium  (cytosol)
   Genes: VMD_RS06850 or nagB

15. Glutamine-Fructose-6-Phosphate Transaminase, EC 2.6.1.16
   D-Fructose 6-phosphate + L-glutamine => D-Glucosamine 6-phosphate + L-glutamate  (cytosol)
   Genes: VMD_RS07760 or VMD_RS11395

16. Acetyl-CoA:N-acetylneuraminate 4-O-acetyltransferase
   Acetyl-CoA + N-acetylneuraminate <=> N-Acetyl-4-O-acetylneuraminate + Coenzyme A  (cytosol)
   Genes: WP_000606909.1

17. UDP-N-Acetylglucosamine 4-Epimerase, EC 5.1.3.7
   UDP-N-acetyl-alpha-D-glucosamine(2-) <=> UDP-N-acetyl-D-galactosamine(2-)  (cytosol)
   Genes: WP_000471752.1 or galE or VMD_RS14550 or VMD_RS16195

18. UDP-N-acetylglucosamine acyltransferase, EC 2.3.1.129
   (R)-3-Hydroxytetradecanoyl-[acyl-carrier protein] + UDP-N-acetyl-alpha-D-glucosamine(2-) <=> acyl carrier protein + UDP-3-O-(3-hydroxytetradecanoyl)-N-acetylglucosamine  (cytosol)
   Genes: VMD_RS12665 or lpxA

19. UDP-N-acetylglucosamine 1-carboxyvinyltransferase (EC 2.5.1.7)
   Phosphoenolpyruvate + UDP-N-acetyl-alpha-D-glucosamine(2-) <=> hydrogenphosphate + UDP-N-acetyl-3-O-(1-carboxyvinyl)-D-glucosamine  (cytosol)
   Genes: VMD_RS04310 or WP_000410589.1

20. CDPglucose 4,6-hydro-lyase, EC 4.2.1.45
   CDPglucose => CDP-4-dehydro-6-deoxy-D-glucose + Water  (cytosol)
   Genes: WP_000194610.1 or VMD_RS04970

21. UDPglucosamine 4-epimerase
   UDP-glucosamine <=> UDP-galactosamine  (cytosol)
   Genes: VMD_RS16195 or galE or VMD_RS14550 or WP_000471752.1